One subsystem of Lactobacillus plantarum strain RI-162 (Tjmoutinho/Lactobacillus), a genome-scale metabolic model of Lactiplantibacillus plantarum: 3 reactions and 3 genes.
The model file names no subsystems; reactions are grouped by the subsystem or pathway that their identifiers have in BiGG, VMH, KEGG or MetaCyc, so a group may be only a fragment of its pathway.

- CTP + Ciliatine ⇌ PPi + H+ + CMPciliatine in the cytosol. CTP:ethanolamine-phosphate cytidylyltransferase (EC 2.7.7.14), encoded by 1590_._356_._peg_._2791.
- Pyruvate + Ciliatine ⇌ L-Alanine + Phosphonoacetaldehyde in the cytosol. (2-Aminoethyl)phosphonate:pyruvate aminotransferase (EC 2.6.1.37), encoded by 1590_._356_._peg_._1344.
- H2O + Phosphonoacetaldehyde → Phosphate + H+ + Acetaldehyde in the cytosol. 2-Phosphonoacetaldehyde phosphonohydrolase (EC 3.11.1.1), encoded by 1590_._356_._peg_._1343.

Subsystem: Phosphonate and phosphinate metabolism